Transport, periplasmatic in Bacteroides ovatus 3 8 47FAA (part 3 of 5)
Subsystem of AGORA2 Bacteroides ovatus 3 8 47FAA, a genome-scale metabolic model of Bacteroides ovatus 3 8 47FAA, version 2.01. It holds 994 reactions.

393. Donepezil Metabolite M9 diffusion extracellular to periplasm
   Donepezil Metabolite M9 [extracellular space] ⇌ Donepezil Metabolite M9 [periplasm]

394. Etravarine Dihydroxylated Glucuronide diffusion extracellular to periplasm
   Etravarine Dihydroxylated Glucuronide [extracellular space] ⇌ Etravarine Dihydroxylated Glucuronide [periplasm]

395. Glucuronate transport in via proton symport Etravarine Dihydroxylated Glucuronide, periplasmatic
   Etravarine Dihydroxylated Glucuronide [periplasm] + H+ [periplasm] → Etravarine Dihydroxylated Glucuronide [cytosol] + H+ [cytosol]

396. beta-glucuronidase reaction product export Etravarine Dihydroxylated (M4  M5  M6), periplasmatic
   Etravarine Dihydroxylated (M4, M5, M6) [cytosol] → Etravarine Dihydroxylated (M4, M5, M6) [periplasm]

397. Etravarine Dihydroxylated (M4, M5, M6) diffusion extracellular to periplasm
   Etravarine Dihydroxylated (M4, M5, M6) [extracellular space] ⇌ Etravarine Dihydroxylated (M4, M5, M6) [periplasm]

398. Dihydroxyvoriconazole Glucuronide diffusion extracellular to periplasm
   Dihydroxyvoriconazole Glucuronide [extracellular space] ⇌ Dihydroxyvoriconazole Glucuronide [periplasm]

399. Glucuronate transport in via proton symport Dihydroxyvoriconazole Glucuronide, periplasmatic
   Dihydroxyvoriconazole Glucuronide [periplasm] + H+ [periplasm] → Dihydroxyvoriconazole Glucuronide [cytosol] + H+ [cytosol]

400. beta-glucuronidase reaction product export Dihydroxyvoriconazole, periplasmatic
   Dihydroxyvoriconazole [cytosol] → Dihydroxyvoriconazole [periplasm]

401. Dihydroxyvoriconazole diffusion extracellular to periplasm
   Dihydroxyvoriconazole [extracellular space] ⇌ Dihydroxyvoriconazole [periplasm]

402. Deoxyuridine diffusion extracellular to periplasm
   Deoxyuridine [extracellular space] ⇌ Deoxyuridine [periplasm]

403. deoxyuridine transport in via proton symport, periplasmatic
   Deoxyuridine [periplasm] + H+ [periplasm] → Deoxyuridine [cytosol] + H+ [cytosol]

404. Dextrorphan O-Glucuronide diffusion extracellular to periplasm
   Dextrorphan O-Glucuronide [extracellular space] ⇌ Dextrorphan O-Glucuronide [periplasm]

405. Glucuronate transport in via proton symport Dextrorphan O-Glucuronide, periplasmatic
   Dextrorphan O-Glucuronide [periplasm] + H+ [periplasm] → Dextrorphan O-Glucuronide [cytosol] + H+ [cytosol]

406. beta-glucuronidase reaction product export Dextrorphan, periplasmatic
   Dextrorphan [cytosol] → Dextrorphan [periplasm]

407. Dextrorphan diffusion extracellular to periplasm
   Dextrorphan [extracellular space] ⇌ Dextrorphan [periplasm]

408. Efavirenz Glucuronide diffusion extracellular to periplasm
   Efavirenz Glucuronide [extracellular space] ⇌ Efavirenz Glucuronide [periplasm]

409. Glucuronate transport in via proton symport Efavirenz Glucuronide, periplasmatic
   Efavirenz Glucuronide [periplasm] + H+ [periplasm] → Efavirenz Glucuronide [cytosol] + H+ [cytosol]

410. beta-glucuronidase reaction product export Efavirenz, periplasmatic
   Efavirenz [cytosol] → Efavirenz [periplasm]

411. Efavirenz diffusion extracellular to periplasm
   Efavirenz [extracellular space] ⇌ Efavirenz [periplasm]

412. Eltrombopag Glucuronide (M2) diffusion extracellular to periplasm
   Eltrombopag Glucuronide (M2) [extracellular space] ⇌ Eltrombopag Glucuronide (M2) [periplasm]

413. Glucuronate transport in via proton symport Eltrombopag Glucuronide (M2), periplasmatic
   Eltrombopag Glucuronide (M2) [periplasm] + H+ [periplasm] → Eltrombopag Glucuronide (M2) [cytosol] + H+ [cytosol]

414. Eltrombopag M3 (Glucuronide Conjugate) diffusion extracellular to periplasm
   Eltrombopag M3 (Glucuronide Conjugate) [extracellular space] ⇌ Eltrombopag M3 (Glucuronide Conjugate) [periplasm]

415. Glucuronate transport in via proton symport Eltrombopag M3 (Glucuronide Conjugate), periplasmatic
   Eltrombopag M3 (Glucuronide Conjugate) [periplasm] + H+ [periplasm] → Eltrombopag M3 (Glucuronide Conjugate) [cytosol] + H+ [cytosol]

416. Eltrombopag M4 (Glucuronide Conjugate) diffusion extracellular to periplasm
   Eltrombopag M4 (Glucuronide Conjugate) [extracellular space] ⇌ Eltrombopag M4 (Glucuronide Conjugate) [periplasm]

417. Glucuronate transport in via proton symport Eltrombopag M4 (Glucuronide Conjugate), periplasmatic
   Eltrombopag M4 (Glucuronide Conjugate) [periplasm] + H+ [periplasm] → Eltrombopag M4 (Glucuronide Conjugate) [cytosol] + H+ [cytosol]

418. beta-glucuronidase reaction product export Eltrombopag, periplasmatic
   Eltrombopag [cytosol] → Eltrombopag [periplasm]

419. Eltrombopag diffusion extracellular to periplasm
   Eltrombopag [extracellular space] ⇌ Eltrombopag [periplasm]

420. 17beta-estradiol 3-glucosiduronic acid diffusion extracellular to periplasm
   17beta-estradiol 3-glucosiduronic acid [extracellular space] ⇌ 17beta-estradiol 3-glucosiduronic acid [periplasm]

421. beta-glucuronidase reaction product export estradiol, periplasmatic
   Estradiol c [cytosol] → Estradiol c [periplasm]

422. estradiol diffusion extracellular to periplasm
   Estradiol c [extracellular space] ⇌ Estradiol c [periplasm]

423. 16-Glucuronide-estriol diffusion extracellular to periplasm
   16-Glucuronide-estriol [extracellular space] ⇌ 16-Glucuronide-estriol [periplasm]

424. beta-glucuronidase reaction product export estriol, periplasmatic
   Estriol c [cytosol] → Estriol c [periplasm]

425. estriol diffusion extracellular to periplasm
   Estriol c [extracellular space] ⇌ Estriol c [periplasm]

426. estrone 3-glucosiduronic acid diffusion extracellular to periplasm
   estrone 3-glucosiduronic acid [extracellular space] ⇌ estrone 3-glucosiduronic acid [periplasm]

427. estrone diffusion extracellular to periplasm
   Estrone cytosol [extracellular space] ⇌ Estrone cytosol [periplasm]

428. beta-glucuronidase reaction product export estrone, periplasmatic
   Estrone cytosol [cytosol] → Estrone cytosol [periplasm]

429. Ezetimibe Glucuronide diffusion extracellular to periplasm
   Ezetimibe Glucuronide [extracellular space] ⇌ Ezetimibe Glucuronide [periplasm]

430. Glucuronate transport in via proton symport Ezetimibe Glucuronide, periplasmatic
   Ezetimibe Glucuronide [periplasm] + H+ [periplasm] → Ezetimibe Glucuronide [cytosol] + H+ [cytosol]

431. beta-glucuronidase reaction product export Ezetimibe, periplasmatic
   Ezetimibe [cytosol] → Ezetimibe [periplasm]

432. Ezetimibe diffusion extracellular to periplasm
   Ezetimibe [extracellular space] ⇌ Ezetimibe [periplasm]

433. Fe2+ diffusion extracellular to periplasm
   Fe2+ [extracellular space] ⇌ Fe2+ [periplasm]

434. iron (II) transport via ABC system, periplasmatic
   ATP [cytosol] + Fe2+ [periplasm] + H2O [cytosol] → ADP [cytosol] + Fe2+ [cytosol] + H+ [cytosol] + phosphate [cytosol]

435. Fe3+ diffusion extracellular to periplasm
   Fe3+ [extracellular space] ⇌ Fe3+ [periplasm]

436. iron (III) transport via ABC system, periplasmatic, EC 3.6.3.30
   ATP [cytosol] + Fe3+ [periplasm] + H2O [cytosol] → ADP [cytosol] + Fe3+ [cytosol] + H+ [cytosol] + phosphate [cytosol]

437. Formate diffusion extracellular to periplasm
   Formate [extracellular space] ⇌ Formate [periplasm]

438. formate transport via diffusion, periplasmatic
   Formate [periplasm] ⇌ Formate [cytosol]

439. D-Fructose diffusion extracellular to periplasm
   D-Fructose [extracellular space] ⇌ D-Fructose [periplasm]

440. D-fructose transport in via proton symport reversible, periplasmatic
   D-Fructose [periplasm] + H+ [periplasm] ⇌ D-Fructose [cytosol] + H+ [cytosol]

441. L-fucose diffusion extracellular to periplasm
   L-fucose [extracellular space] ⇌ L-fucose [periplasm]

442. L-fucose transport via proton symport (2 per proton), periplasmatic
   2 L-fucose [periplasm] + H+ [periplasm] ⇌ 2 L-fucose [cytosol] + H+ [cytosol]

443. Fumarate diffusion extracellular to periplasm
   Fumarate [extracellular space] ⇌ Fumarate [periplasm]

444. fumarate irreversible transport via symport, periplasmatic
   Fumarate [periplasm] + H+ [periplasm] → Fumarate [cytosol] + H+ [cytosol]

445. fluvstatin-glucuronide diffusion extracellular to periplasm
   fluvstatin-glucuronide [extracellular space] ⇌ fluvstatin-glucuronide [periplasm]

446. Glucuronate transport in via proton symport fluvstatin-glucuronide, periplasmatic
   fluvstatin-glucuronide [periplasm] + H+ [periplasm] → fluvstatin-glucuronide [cytosol] + H+ [cytosol]

447. des-isopropyl-dihydro-fluvastatin-tetranor-glucuronide diffusion extracellular to periplasm
   des-isopropyl-dihydro-fluvastatin-tetranor-glucuronide [extracellular space] ⇌ des-isopropyl-dihydro-fluvastatin-tetranor-glucuronide [periplasm]

448. Glucuronate transport in via proton symport des-isopropyl-dihydro-fluvastatin-tetranor-glucuronide, periplasmatic
   des-isopropyl-dihydro-fluvastatin-tetranor-glucuronide [periplasm] + H+ [periplasm] → des-isopropyl-dihydro-fluvastatin-tetranor-glucuronide [cytosol] + H+ [cytosol]

449. beta-glucuronidase reaction product export des-isopropyl-dihydro-fluvastatin-tetranor, periplasmatic
   des-isopropyl-dihydro-fluvastatin-tetranor [cytosol] → des-isopropyl-dihydro-fluvastatin-tetranor [periplasm]

450. des-isopropyl-dihydro-fluvastatin-tetranor diffusion extracellular to periplasm
   des-isopropyl-dihydro-fluvastatin-tetranor [extracellular space] ⇌ des-isopropyl-dihydro-fluvastatin-tetranor [periplasm]

451. beta-glucuronidase reaction product export fluvastatin, periplasmatic
   fluvastatin [cytosol] → fluvastatin [periplasm]

452. fluvastatin diffusion extracellular to periplasm
   fluvastatin [extracellular space] ⇌ fluvastatin [periplasm]

453. Carob galactomannan, Gal:Man ratio 22/78. 220 gal, 780 man assumed diffusion extracellular to periplasm
   Carob galactomannan [extracellular space] ⇌ Carob galactomannan [periplasm]

454. galactitol diffusion extracellular to periplasm
   galactitol [extracellular space] ⇌ galactitol [periplasm]

455. Galactitol transport via PEP:Pyr PTS, periplasmatic
   galactitol [periplasm] + Phosphoenolpyruvate [cytosol] → Galactitol 1-phosphate [cytosol] + Pyruvate [cytosol]

456. Transport of Pyruvate Reversible via Proton Symport, periplasmatic
   H+ [periplasm] + Pyruvate [periplasm] ⇌ H+ [cytosol] + Pyruvate [cytosol]

457. galacturonate transport in via proton symport, periplasmatic
   D-Galacturonate [cytosol] + H+ [cytosol] ⇌ D-Galacturonate [periplasm] + H+ [periplasm]

458. D-Galacturonate diffusion extracellular to periplasm
   D-Galacturonate [extracellular space] ⇌ D-Galacturonate [periplasm]

459. D-Galactose diffusion extracellular to periplasm
   D-Galactose [extracellular space] ⇌ D-Galactose [periplasm]

460. D-galactose transport via ABC system, periplasmatic, EC 3.6.3.17
   ATP [cytosol] + D-Galactose [periplasm] + H2O [cytosol] → ADP [cytosol] + D-Galactose [cytosol] + H+ [cytosol] + phosphate [cytosol]

461. Galactose Transport (Uniport), periplasmatic
   D-Galactose [periplasm] ⇌ D-Galactose [cytosol]

462. Glucosamine 2,6-sulfate diffusion extracellular to periplasm
   Glucosamine 2,6-sulfate [extracellular space] ⇌ Glucosamine 2,6-sulfate [periplasm]

463. D-Glucosamine diffusion extracellular to periplasm
   D-Glucosamine [extracellular space] ⇌ D-Glucosamine [periplasm]

464. glucosamine transport (proton symport), periplasmatic
   D-Glucosamine [periplasm] + H+ [periplasm] ⇌ D-Glucosamine [cytosol] + H+ [cytosol]

465. gamma-butyrobetaine diffusion extracellular to periplasm
   gamma-butyrobetaine [extracellular space] ⇌ gamma-butyrobetaine [periplasm]

466. gbbtn[c] ABC transport, periplasmatic
   ATP [cytosol] + gamma-butyrobetaine [periplasm] + H2O [cytosol] → ADP [cytosol] + gamma-butyrobetaine [cytosol] + H+ [cytosol] + phosphate [cytosol]

467. Glycocholate diffusion extracellular to periplasm
   glycocholate [extracellular space] ⇌ glycocholate [periplasm]

468. glucuronide-conjugate of 3-methoxy-acetaminophen diffusion extracellular to periplasm
   glucuronide-conjugate of 3-methoxy-acetaminophen [extracellular space] ⇌ glucuronide-conjugate of 3-methoxy-acetaminophen [periplasm]

469. Glucuronate transport in via proton symport glucuronide-conjugate of 3-methoxy-acetaminophen, periplasmatic
   glucuronide-conjugate of 3-methoxy-acetaminophen [periplasm] + H+ [periplasm] → glucuronide-conjugate of 3-methoxy-acetaminophen [cytosol] + H+ [cytosol]

470. Konjac glucomannan, MW 77,500 (PMID:17962981), Man:Glc ~ 2:1. -> 286 man, 143 glc_D diffusion extracellular to periplasm
   Konjac glucomannan [extracellular space] ⇌ Konjac glucomannan [periplasm]

471. D-glucuronate diffusion extracellular to periplasm
   D-glucuronate [extracellular space] ⇌ D-glucuronate [periplasm]

472. glucuronate transport in via proton symport, periplasmatic
   D-glucuronate [periplasm] + H+ [periplasm] ⇌ D-glucuronate [cytosol] + H+ [cytosol]

473. D-glucose diffusion extracellular to periplasm
   D-glucose [extracellular space] ⇌ D-glucose [periplasm]

474. D-glucose transport via ABC system, periplasmatic, EC 3.6.3.17
   ATP [cytosol] + D-glucose [periplasm] + H2O [cytosol] → ADP [cytosol] + D-glucose [cytosol] + H+ [cytosol] + phosphate [cytosol]

475. Galantamine Glucuronide diffusion extracellular to periplasm
   Galantamine Glucuronide [extracellular space] ⇌ Galantamine Glucuronide [periplasm]

476. Glucuronate transport in via proton symport Galantamine Glucuronide, periplasmatic
   Galantamine Glucuronide [periplasm] + H+ [periplasm] → Galantamine Glucuronide [cytosol] + H+ [cytosol]

477. beta-glucuronidase reaction product export Galantamine, periplasmatic
   Galantamine [cytosol] → Galantamine [periplasm]

478. Galantamine diffusion extracellular to periplasm
   Galantamine [extracellular space] ⇌ Galantamine [periplasm]

479. glycine betaine diffusion extracellular to periplasm
   glycine betaine [extracellular space] ⇌ glycine betaine [periplasm]

480. Glycine betaine transport via ABC system, periplasmatic
   ATP [cytosol] + glycine betaine [periplasm] + H2O [cytosol] → ADP [cytosol] + glycine betaine [cytosol] + H+ [cytosol] + phosphate [cytosol]

481. glycogen, structure 2 (glycogenin-1,6-{7[1,4-Glc], 4[1,4-Glc]}) diffusion extracellular to periplasm
   glycogen, structure 2 (glycogenin-1,6-{7[1,4-Glc], 4[1,4-Glc]}) [extracellular space] ⇌ glycogen, structure 2 (glycogenin-1,6-{7[1,4-Glc], 4[1,4-Glc]}) [periplasm]

482. glycogen, structure 4 (glycogenin-1,6-{2[1,4-Glc], [1,4-Glc]}) diffusion extracellular to periplasm
   glycogen, structure 4 (glycogenin-1,6-{2[1,4-Glc], [1,4-Glc]}) [extracellular space] ⇌ glycogen, structure 4 (glycogenin-1,6-{2[1,4-Glc], [1,4-Glc]}) [periplasm]

483. glycogen, structure 5 (glycogenin-2[1,4-Glc]) diffusion extracellular to periplasm
   glycogen, structure 5 (glycogenin-2[1,4-Glc]) [extracellular space] ⇌ glycogen, structure 5 (glycogenin-2[1,4-Glc]) [periplasm]

484. Glycine diffusion extracellular to periplasm
   Glycine [extracellular space] ⇌ Glycine [periplasm]

485. Gemfibrozil 1-O-Beta-Glucuronide diffusion extracellular to periplasm
   Gemfibrozil 1-O-Beta-Glucuronide [extracellular space] ⇌ Gemfibrozil 1-O-Beta-Glucuronide [periplasm]

486. Glucuronate transport in via proton symport Gemfibrozil 1-O-Beta-Glucuronide, periplasmatic
   Gemfibrozil 1-O-Beta-Glucuronide [periplasm] + H+ [periplasm] → Gemfibrozil 1-O-Beta-Glucuronide [cytosol] + H+ [cytosol]

487. M3 Glucuronide diffusion extracellular to periplasm
   M3 Glucuronide [extracellular space] ⇌ M3 Glucuronide [periplasm]

488. Glucuronate transport in via proton symport M3 Glucuronide, periplasmatic
   M3 Glucuronide [periplasm] + H+ [periplasm] → M3 Glucuronide [cytosol] + H+ [cytosol]

489. beta-glucuronidase reaction product export Gemfibrozil M3 (Benzoic Acid Metabolite), periplasmatic
   Gemfibrozil M3 (Benzoic Acid Metabolite) [cytosol] → Gemfibrozil M3 (Benzoic Acid Metabolite) [periplasm]

490. Gemfibrozil M3 (Benzoic Acid Metabolite) diffusion extracellular to periplasm
   Gemfibrozil M3 (Benzoic Acid Metabolite) [extracellular space] ⇌ Gemfibrozil M3 (Benzoic Acid Metabolite) [periplasm]

491. M2 Glucuronide diffusion extracellular to periplasm
   M2 Glucuronide [extracellular space] ⇌ M2 Glucuronide [periplasm]

492. Glucuronate transport in via proton symport M2 Glucuronide, periplasmatic
   M2 Glucuronide [periplasm] + H+ [periplasm] → M2 Glucuronide [cytosol] + H+ [cytosol]

493. beta-glucuronidase reaction product export Gemfibrozil M2 (Benzyl Alcohol Metabolite), periplasmatic
   Gemfibrozil M2 (Benzyl Alcohol Metabolite) [cytosol] → Gemfibrozil M2 (Benzyl Alcohol Metabolite) [periplasm]

494. Gemfibrozil M2 (Benzyl Alcohol Metabolite) diffusion extracellular to periplasm
   Gemfibrozil M2 (Benzyl Alcohol Metabolite) [extracellular space] ⇌ Gemfibrozil M2 (Benzyl Alcohol Metabolite) [periplasm]

495. M1 Glucuronide diffusion extracellular to periplasm
   M1 Glucuronide [extracellular space] ⇌ M1 Glucuronide [periplasm]

496. Glucuronate transport in via proton symport M1 Glucuronide, periplasmatic
   M1 Glucuronide [periplasm] + H+ [periplasm] → M1 Glucuronide [cytosol] + H+ [cytosol]

497. beta-glucuronidase reaction product export Gemfibrozil M1 (4-Ring Hydroxylated Metabolite), periplasmatic
   Gemfibrozil M1 (4-Ring Hydroxylated Metabolite) [cytosol] → Gemfibrozil M1 (4-Ring Hydroxylated Metabolite) [periplasm]

498. Gemfibrozil M1 (4-Ring Hydroxylated Metabolite) diffusion extracellular to periplasm
   Gemfibrozil M1 (4-Ring Hydroxylated Metabolite) [extracellular space] ⇌ Gemfibrozil M1 (4-Ring Hydroxylated Metabolite) [periplasm]

499. beta-glucuronidase reaction product export Gemfibrozil, periplasmatic
   Gemfibrozil [cytosol] → Gemfibrozil [periplasm]

500. Gemfibrozil diffusion extracellular to periplasm
   Gemfibrozil [extracellular space] ⇌ Gemfibrozil [periplasm]

501. Guanosine diffusion extracellular to periplasm
   Guanosine [extracellular space] ⇌ Guanosine [periplasm]

502. Guanosine Transport in via Proton Symport Reversible, periplasmatic
   Guanosine [periplasm] + H+ [periplasm] ⇌ Guanosine [cytosol] + H+ [cytosol]

503. glucuronide-thiomethyl-acetaminophen conjugate diffusion extracellular to periplasm
   glucuronide-thiomethyl-acetaminophen conjugate [extracellular space] ⇌ glucuronide-thiomethyl-acetaminophen conjugate [periplasm]

504. Glucuronate transport in via proton symport glucuronide-thiomethyl-acetaminophen conjugate, periplasmatic
   glucuronide-thiomethyl-acetaminophen conjugate [periplasm] + H+ [periplasm] → glucuronide-thiomethyl-acetaminophen conjugate [cytosol] + H+ [cytosol]

505. Oxidized glutathione diffusion extracellular to periplasm
   Oxidized glutathione [extracellular space] ⇌ Oxidized glutathione [periplasm]

506. oxidized glutathione irreversible uniport, periplasmatic
   Oxidized glutathione [periplasm] → Oxidized glutathione [cytosol]

507. L-Guluronic acid diffusion extracellular to periplasm
   L-Guluronic acid [extracellular space] ⇌ L-Guluronic acid [periplasm]

508. Water diffusion extracellular to periplasm
   H2O [extracellular space] ⇌ H2O [periplasm]

509. H2O Transport via Diffusion, periplasmatic
   H2O [periplasm] ⇌ H2O [cytosol]

510. Hydrogen sulfide diffusion extracellular to periplasm
   Hydrogen sulfide [extracellular space] ⇌ Hydrogen sulfide [periplasm]

511. h2s transport (diffusion), periplasmatic
   Hydrogen sulfide [periplasm] ⇌ Hydrogen sulfide [cytosol]

512. hydrogen transport, periplasmatic
   Hydrogen [cytosol] ⇌ Hydrogen [periplasm]

513. Hydrogen diffusion extracellular to periplasm
   Hydrogen [extracellular space] ⇌ Hydrogen [periplasm]

514. hyaluronan degradation product 1 diffusion extracellular to periplasm
   hyaluronan degradation product 1 [extracellular space] ⇌ hyaluronan degradation product 1 [periplasm]

515. hyaluronan biosynthesis, precursor 1 diffusion extracellular to periplasm
   hyaluronan biosynthesis, precursor 1 [extracellular space] ⇌ hyaluronan biosynthesis, precursor 1 [periplasm]

516. hyaluronan diffusion extracellular to periplasm
   hyaluronan [extracellular space] ⇌ hyaluronan [periplasm]

517. Mercury (Hg+2) ABC transporter, periplasmatic
   ATP [cytosol] + H2O [cytosol] + Hg2+ [cytosol] → ADP [cytosol] + H+ [cytosol] + Hg2+ [periplasm] + phosphate [cytosol]

518. Hg2+ diffusion extracellular to periplasm
   Hg2+ [extracellular space] ⇌ Hg2+ [periplasm]

519. Homogalacturonan, 100 galacturonate residues. Assumed to be methylated/ acetylated in every 5th residue. Citrus HG consists of 7... <Preview truncated at 128 characters>
   Homogalacturonan, 100 galacturonate residues. Assumed to be methylated/ acetylated in every 5th residue. Citrus HG consists of 7... <Preview truncated at 128 characters> [extracellular space] ⇌ Homogalacturonan, 100 galacturonate residues. Assumed to be methylated/ acetylated in every 5th residue. Citrus HG consists of 7... <Preview truncated at 128 characters> [periplasm]

520. Product AS3TASE_HS2, GlcN2S-IdoA-GlcNAc-GlcA-Gal-Gal-Xyl-L-Ser (protein) diffusion extracellular to periplasm
   Heparan sulfate degradation product 10 [extracellular space] ⇌ Heparan sulfate degradation product 10 [periplasm]

521. Product GAM2STASE_HS3, GlcN-IdoA-GlcNAc-GlcA-Gal-Gal-Xyl-L-Ser (protein) diffusion extracellular to periplasm
   Heparan sulfate degradation product 11 [extracellular space] ⇌ Heparan sulfate degradation product 11 [periplasm]

522. Product GLCNACASE_HS2, GlcA-GlcNAc-IdoA-Gal-Gal-Xyl-L-Ser (protein) diffusion extracellular to periplasm
   Heparan sulfate degradation product 12 [extracellular space] ⇌ Heparan sulfate degradation product 12 [periplasm]

523. Product GLCAASE_HS, GlcNAc-IdoA-Gal-Gal-Xyl-L-Ser (protein) diffusion extracellular to periplasm
   Heparan sulfate degradation product 13 [extracellular space] ⇌ Heparan sulfate degradation product 13 [periplasm]

524. Product GLCNACASE_HS3, IdoA-Gal-Gal-Xyl-L-Ser (protein) diffusion extracellular to periplasm
   Heparan sulfate degradation product 14 [extracellular space] ⇌ Heparan sulfate degradation product 14 [periplasm]

525. Product IDOURASE_HS3, Gal-Gal-Xyl-L-Ser (protein) diffusion extracellular to periplasm
   Heparan sulfate degradation product 15 [extracellular space] ⇌ Heparan sulfate degradation product 15 [periplasm]

526. Product 1 HEPARL1_e, IdoA-GlcN2,6diS-GlcA-GlcN2,3,6triS diffusion extracellular to periplasm
   Heparan sulfate degradation product 1 [extracellular space] ⇌ Heparan sulfate degradation product 1 [periplasm]

527. Product 2 HEPARL1_e, IdoA2S-GlcN2,6diS-IdoA2S-GlcNAc3S-GlcA-Gal-Gal-Xyl-L-Ser (protein) diffusion extracellular to periplasm
   Heparan sulfate degradation product 2 [extracellular space] ⇌ Heparan sulfate degradation product 2 [periplasm]

528. Product IDOURASE_HS1, GlcN2,6diS-GlcA-GlcN2,3,6triS diffusion extracellular to periplasm
   Heparan sulfate degradation product 3 [extracellular space] ⇌ Heparan sulfate degradation product 3 [periplasm]

529. Product AS6TASE_HS1, GlcN2S-GlcA-GlcN2,3diS diffusion extracellular to periplasm
   Heparan sulfate degradation product 4 [extracellular space] ⇌ Heparan sulfate degradation product 4 [periplasm]

530. Product AS3TASE_HS1, GlcN2S-GlcA-GlcN2S diffusion extracellular to periplasm
   Heparan sulfate degradation product 5 [extracellular space] ⇌ Heparan sulfate degradation product 5 [periplasm]

531. Product GAM2STASE_HS2, GlcN-GlcA-GlcN diffusion extracellular to periplasm
   Heparan sulfate degradation product 6 [extracellular space] ⇌ Heparan sulfate degradation product 6 [periplasm]

532. Product IS2TASE_HS1, IdoA-GlcN2,6diS-IdoA-GlcNAc3S-GlcA-Gal-Gal-Xyl-L-Ser (protein) diffusion extracellular to periplasm
   Heparan sulfate degradation product 7 [extracellular space] ⇌ Heparan sulfate degradation product 7 [periplasm]

533. Product IDOURASE_HS2, GlcN2,6diS-IdoA-GlcNAc3S-GlcA-Gal-Gal-Xyl-L-Ser (protein) diffusion extracellular to periplasm
   Heparan sulfate degradation product 8 [extracellular space] ⇌ Heparan sulfate degradation product 8 [periplasm]

534. Product AS6TASE_HS2, GlcN2S-IdoA-GlcNAc3S-GlcA-Gal-Gal-Xyl-L-Ser (protein) diffusion extracellular to periplasm
   Heparan sulfate degradation product 9 [extracellular space] ⇌ Heparan sulfate degradation product 9 [periplasm]

535. Undegradable product GALASE_HS, Xyl-L-Ser (protein) diffusion extracellular to periplasm
   Undegradable product Heparan sulfate [extracellular space] ⇌ Undegradable product Heparan sulfate [periplasm]

536. heparan sulfate proteoglycan diffusion extracellular to periplasm
   heparan sulfate proteoglycan [extracellular space] ⇌ heparan sulfate proteoglycan [periplasm]

537. Hesperetin 3,7-Diglucuronide diffusion extracellular to periplasm
   Hesperetin 3,7-Diglucuronide [extracellular space] ⇌ Hesperetin 3,7-Diglucuronide [periplasm]

538. Glucuronate transport in via proton symport Hesperetin 3 7-Diglucuronide, periplasmatic
   H+ [periplasm] + Hesperetin 3,7-Diglucuronide [periplasm] → H+ [cytosol] + Hesperetin 3,7-Diglucuronide [cytosol]

539. Hesperetin 3-O-Glucuronide 7-Sulfate diffusion extracellular to periplasm
   Hesperetin 3-O-Glucuronide 7-Sulfate [extracellular space] ⇌ Hesperetin 3-O-Glucuronide 7-Sulfate [periplasm]

540. Glucuronate transport in via proton symport Hesperetin 3-O-Glucuronide 7-Sulfate, periplasmatic
   H+ [periplasm] + Hesperetin 3-O-Glucuronide 7-Sulfate [periplasm] → H+ [cytosol] + Hesperetin 3-O-Glucuronide 7-Sulfate [cytosol]

541. Hesperetin 3-O-Glucuronide (Aglycone Of Hesperidin) diffusion extracellular to periplasm
   Hesperetin 3-O-Glucuronide (Aglycone Of Hesperidin) [extracellular space] ⇌ Hesperetin 3-O-Glucuronide (Aglycone Of Hesperidin) [periplasm]

542. Glucuronate transport in via proton symport Hesperetin 3-O-Glucuronide (Aglycone Of Hesperidin), periplasmatic
   H+ [periplasm] + Hesperetin 3-O-Glucuronide (Aglycone Of Hesperidin) [periplasm] → H+ [cytosol] + Hesperetin 3-O-Glucuronide (Aglycone Of Hesperidin) [cytosol]

543. beta-glucuronidase reaction product export Hesperetin 3-O-Glucuronide (Aglycone Of Hesperidin), periplasmatic
   Hesperetin 3-O-Glucuronide (Aglycone Of Hesperidin) [cytosol] → Hesperetin 3-O-Glucuronide (Aglycone Of Hesperidin) [periplasm]

544. beta-glucuronidase reaction product export Hesperetin 3-O-Sulfate, periplasmatic
   Hesperetin 3-O-Sulfate [cytosol] → Hesperetin 3-O-Sulfate [periplasm]

545. Hesperetin 3-O-Sulfate diffusion extracellular to periplasm
   Hesperetin 3-O-Sulfate [extracellular space] ⇌ Hesperetin 3-O-Sulfate [periplasm]

546. Hesperetin 7-O-Glucuronide 3-Sulfate diffusion extracellular to periplasm
   Hesperetin 7-O-Glucuronide 3-Sulfate [extracellular space] ⇌ Hesperetin 7-O-Glucuronide 3-Sulfate [periplasm]

547. Glucuronate transport in via proton symport Hesperetin 7-O-Glucuronide 3-Sulfate, periplasmatic
   H+ [periplasm] + Hesperetin 7-O-Glucuronide 3-Sulfate [periplasm] → H+ [cytosol] + Hesperetin 7-O-Glucuronide 3-Sulfate [cytosol]

548. Hesperetin 7-O-Glucuronide (Aglycone Of Hesperidin) diffusion extracellular to periplasm
   Hesperetin 7-O-Glucuronide (Aglycone Of Hesperidin) [extracellular space] ⇌ Hesperetin 7-O-Glucuronide (Aglycone Of Hesperidin) [periplasm]

549. Glucuronate transport in via proton symport Hesperetin 7-O-Glucuronide (Aglycone Of Hesperidin), periplasmatic
   H+ [periplasm] + Hesperetin 7-O-Glucuronide (Aglycone Of Hesperidin) [periplasm] → H+ [cytosol] + Hesperetin 7-O-Glucuronide (Aglycone Of Hesperidin) [cytosol]

550. beta-glucuronidase reaction product export Hesperetin 7-O-Glucuronide (Aglycone Of Hesperidin), periplasmatic
   Hesperetin 7-O-Glucuronide (Aglycone Of Hesperidin) [cytosol] → Hesperetin 7-O-Glucuronide (Aglycone Of Hesperidin) [periplasm]

551. beta-glucuronidase reaction product export Hesperetin 7-O-Sulfate, periplasmatic
   Hesperetin 7-O-Sulfate [cytosol] → Hesperetin 7-O-Sulfate [periplasm]

552. Hesperetin 7-O-Sulfate diffusion extracellular to periplasm
   Hesperetin 7-O-Sulfate [extracellular space] ⇌ Hesperetin 7-O-Sulfate [periplasm]

553. beta-glucuronidase reaction product export Hesperetin, periplasmatic
   Hesperetin [cytosol] → Hesperetin [periplasm]

554. Hesperetin diffusion extracellular to periplasm
   Hesperetin [extracellular space] ⇌ Hesperetin [periplasm]

555. proton diffusion extracellular to periplasm
   H+ [extracellular space] ⇌ H+ [periplasm]

556. ibuprofen acyl glucuronide diffusion extracellular to periplasm
   ibuprofen acyl glucuronide [extracellular space] ⇌ ibuprofen acyl glucuronide [periplasm]

557. Glucuronate transport in via proton symport ibuprofen acyl glucuronide, periplasmatic
   H+ [periplasm] + ibuprofen acyl glucuronide [periplasm] → H+ [cytosol] + ibuprofen acyl glucuronide [cytosol]

558. beta-glucuronidase reaction product export ibuprofen-S, periplasmatic
   ibuprofen-S [cytosol] → ibuprofen-S [periplasm]

559. ibuprofen-S diffusion extracellular to periplasm
   ibuprofen-S [extracellular space] ⇌ ibuprofen-S [periplasm]

560. L-iduronate diffusion extracellular to periplasm
   L-iduronate [extracellular space] ⇌ L-iduronate [periplasm]

561. Indomethacin Glucuronide diffusion extracellular to periplasm
   Indomethacin Glucuronide [extracellular space] ⇌ Indomethacin Glucuronide [periplasm]

562. Glucuronate transport in via proton symport Indomethacin Glucuronide, periplasmatic
   H+ [periplasm] + Indomethacin Glucuronide [periplasm] → H+ [cytosol] + Indomethacin Glucuronide [cytosol]

563. beta-glucuronidase reaction product export Indomethacin, periplasmatic
   Indomethacin [cytosol] → Indomethacin [periplasm]

564. Indomethacin diffusion extracellular to periplasm
   Indomethacin [extracellular space] ⇌ Indomethacin [periplasm]

565. Indole diffusion extracellular to periplasm
   Indole [extracellular space] ⇌ Indole [periplasm]

566. Indole transport via proton symport, reversible, periplasmatic
   H+ [periplasm] + Indole [periplasm] ⇌ H+ [cytosol] + Indole [cytosol]

567. Inosine diffusion extracellular to periplasm
   Inosine [extracellular space] ⇌ Inosine [periplasm]

568. Inosine Transport in via Proton Symport, Reversible, periplasmatic
   H+ [periplasm] + Inosine [periplasm] ⇌ H+ [cytosol] + Inosine [cytosol]

569. Chicory inulin, 30 monosaccharide units (29 fru, 1 glc) on average diffusion extracellular to periplasm
   Chicory inulin [extracellular space] ⇌ Chicory inulin [periplasm]

570. Indanyl Glucuronide M1 diffusion extracellular to periplasm
   Indanyl Glucuronide M1 [extracellular space] ⇌ Indanyl Glucuronide M1 [periplasm]

571. Glucuronate transport in via proton symport Indanyl Glucuronide M1, periplasmatic
   H+ [periplasm] + Indanyl Glucuronide M1 [periplasm] → H+ [cytosol] + Indanyl Glucuronide M1 [cytosol]

572. beta-glucuronidase reaction product export Indinavir, periplasmatic
   Indinavir [cytosol] → Indinavir [periplasm]

573. Indinavir diffusion extracellular to periplasm
   Indinavir [extracellular space] ⇌ Indinavir [periplasm]

574. Isobutyrate, 2-Methylpropanoate diffusion extracellular to periplasm
   Isobutyrate, 2-Methylpropanoate [extracellular space] ⇌ Isobutyrate, 2-Methylpropanoate [periplasm]

575. Isobutyrate transport via proton symport, periplasmatic
   H+ [periplasm] + Isobutyrate, 2-Methylpropanoate [periplasm] ⇌ H+ [cytosol] + Isobutyrate, 2-Methylpropanoate [cytosol]

576. Isocaproate diffusion extracellular to periplasm
   Isocaproate [extracellular space] ⇌ Isocaproate [periplasm]

577. Isocaproate transport via proton symport, periplasmatic
   H+ [periplasm] + Isocaproate [periplasm] ⇌ H+ [cytosol] + Isocaproate [cytosol]

578. Isosorbide 5-Mononitrate 2-Beta-D-Glucuronide diffusion extracellular to periplasm
   Isosorbide 5-Mononitrate 2-Beta-D-Glucuronide [extracellular space] ⇌ Isosorbide 5-Mononitrate 2-Beta-D-Glucuronide [periplasm]

579. Glucuronate transport in via proton symport Isosorbide 5-Mononitrate 2-Beta-D-Glucuronide, periplasmatic
   H+ [periplasm] + Isosorbide 5-Mononitrate 2-Beta-D-Glucuronide [periplasm] → H+ [cytosol] + Isosorbide 5-Mononitrate 2-Beta-D-Glucuronide [cytosol]

580. beta-glucuronidase reaction product export Isosorbide 5-Mononitrate, periplasmatic
   Isosorbide 5-Mononitrate [cytosol] → Isosorbide 5-Mononitrate [periplasm]

581. Isosorbide 5-Mononitrate  diffusion extracellular to periplasm
   Isosorbide 5-Mononitrate [extracellular space] ⇌ Isosorbide 5-Mononitrate [periplasm]

582. Isovalerate, 3-Methylbutanoate diffusion extracellular to periplasm
   Isovalerate, 3-Methylbutanoate [extracellular space] ⇌ Isovalerate, 3-Methylbutanoate [periplasm]

583. Isovalerate transport via proton symport, periplasmatic
   H+ [periplasm] + Isovalerate, 3-Methylbutanoate [periplasm] ⇌ H+ [cytosol] + Isovalerate, 3-Methylbutanoate [cytosol]

584. 3-Deoxy-D-manno-2-octulosonate diffusion extracellular to periplasm
   3-Deoxy-D-manno-2-octulosonate [extracellular space] ⇌ 3-Deoxy-D-manno-2-octulosonate [periplasm]

585. Kestopentaose (4 fru, 1 glc inulin-type fructo-oligosaccharide) diffusion extracellular to periplasm
   Kestopentaose (4 fru, 1 glc inulin-type fructo-oligosaccharide) [extracellular space] ⇌ Kestopentaose (4 fru, 1 glc inulin-type fructo-oligosaccharide) [periplasm]

586. Kestotetraose (3 fru, 1 glc inulin-type fructo-oligosaccharide) diffusion extracellular to periplasm
   Kestotetraose (3 fru, 1 glc inulin-type fructo-oligosaccharide) [extracellular space] ⇌ Kestotetraose (3 fru, 1 glc inulin-type fructo-oligosaccharide) [periplasm]

587. Kestose (2 fru, 1 glc inulin-type fructo-oligosaccharide) diffusion extracellular to periplasm
   Kestose (2 fru, 1 glc inulin-type fructo-oligosaccharide) [extracellular space] ⇌ Kestose (2 fru, 1 glc inulin-type fructo-oligosaccharide) [periplasm]